L-tyrosine biosynthesis II in an organism or community that the file does not name
Subsystem of GCA_003269275.1 (dienerlab/2026_strain_course), a genome-scale metabolic model of an organism or community that the file does not name. It holds 3 reactions and 3 genes.

reaction | equation | compartment | EC | gene rule | PMID
rxn01256_c0: Chorismate pyruvatemutase | Chorismate → Prephenate | cytosol | 5.4.99.5 | QLTS01000001_1_691 | -
rxn01270_c0: L-arogenate:2-oxoglutarate aminotransferase | Oxaloacetate + Pretyrosine ⇌ L-Aspartate + Prephenate | cytosol | 2.6.1.1, 2.6.1.57, 2.6.1.27 | QLTS01000001_1_201 or QLTS01000001_1_240 | -
rxn05036_c0: L-arogenate:2-oxoglutarate aminotransferase | 2-Oxoglutarate + Pretyrosine ⇌ L-Glutamate + Prephenate | cytosol | 2.6.1.79 | QLTS01000001_1_201 or QLTS01000001_1_240 | -